Benzoxazinoid biosynthesis in Laribacter hongkongensis (strain HLHK9)
Subsystem of Path2Models BMID000000141110, a genome-scale metabolic model of Laribacter hongkongensis (strain HLHK9). It holds 1 reaction and 4 genes.
The model assigns no subsystems; reactions are grouped by the KEGG pathway of their KEGG reaction, so a group may be only a fragment of its pathway. Arrows are two-way because the pipeline did not curate directions.

reaction | equation | compartment | EC | gene rule | PMID
MNXR5141_i: (1S,2R)-1-C-(indol-3-yl)glycerol 3-phosphate D-glyceraldehyde-3-phosphate-lyase | indole + D-glyceraldehyde 3-phosphate ⇌ (1S,2R)-1-C-(indol-3-yl)glycerol 3-phosphate(2-) | intracellular | 4.1.2.8, 4.2.1.20 | LHK_01252 or MetaCyc_GHO5_2585_MONOMER or MetaCyc_GHO5_1282_MONOMER or MetaCyc_GHO5_1283_MONOMER | -

Genes: LHK_01252, MetaCyc_GHO5_2585_MONOMER, MetaCyc_GHO5_1282_MONOMER, MetaCyc_GHO5_1283_MONOMER